One subsystem of KBase model GCF_000007325.1, a genome-scale metabolic model of Fusobacterium nucleatum subsp. nucleatum ATCC 25586: 3 reactions and 3 genes.
The model file names no subsystems; reactions are grouped by the subsystem or pathway that their identifiers have in BiGG, VMH, KEGG or MetaCyc, so a group may be only a fragment of its pathway.

reaction | equation | compartment | EC | gene rule | PMID
Na+/Proline-L symporter | L-Proline [extracellular space] + Na+ [extracellular space] <-> L-Proline [cytosol] + Na+ [cytosol] | several | - | FN0877 and FN0107 | -
phosphate transport in/out via three Na+ symporter | Phosphate [extracellular space] + 3 Na+ [extracellular space] <-> Phosphate [cytosol] + 3 Na+ [cytosol] | several | 2.A.58.-.- | FN0276 | -
calcium transport in/out via proton antiporter | Ca2+ [extracellular space] + H+ [cytosol] -> Ca2+ [cytosol] + H+ [extracellular space] | several | 2.A.19.-.- | - | -

Genes: FN0877, FN0107, FN0276

Subsystem: Transport, extracellular